KBase model GCF_000023205.1: Pyruvate metabolism
Organism: Micrococcus luteus NCTC 2665
4 reactions and 4 genes.
The model file names no subsystems; reactions are grouped by the subsystem or pathway that their identifiers have in BiGG, VMH, KEGG or MetaCyc, so a group may be only a fragment of its pathway.

reaction | equation | compartment | EC | gene rule | PMID
(S)-Lactate:ferricytochrome-c 2-oxidoreductase | 2 Cytochrome c3+ + L-Lactate <=> Pyruvate + 2 H+ + 2 Cytochrome c2+ | cytosol | 1.1.2.3 | MLUT_RS22210 | -
(R)-S-Lactoylglutathione hydrolase | H2O + (R)-S-Lactoylglutathione => GSH + H+ + D-Lactate | cytosol | 3.1.2.6 | MLUT_RS22295 | -
acetyl-CoA:glyoxylate C-acetyltransferase (thioester-hydrolysing, carboxymethyl-forming) | H2O + Acetyl-CoA + Glyoxalate => CoA + H+ + L-Malate | cytosol | 2.3.3.9, 4.1.3.2 | MLUT_RS12610 | -
(S)-Malate:(acceptor) oxidoreductase | FAD + H+ + L-Malate <=> Oxaloacetate + FADH2 | cytosol | 1.1.5.4 | MLUT_RS15745 | -

Genes: MLUT_RS15745, MLUT_RS22210, MLUT_RS22295, MLUT_RS12610